model_updatedBiggDatabase (BioSystemsUM/bit-analysis): Transport (part 3 of 3)
Organism: an organism or community that the file does not name
533 reactions and 58 genes.
The model file names no subsystems; reactions are grouped by the subsystem or pathway that their identifiers have in BiGG, VMH, KEGG or MetaCyc, so a group may be only a fragment of its pathway.

366. atp c+h2o c+ctbt e→adp c+ctbt c+h c+pi c (CTBTabc__cytop)
   ctbt e Crotonobetaine [extracellular space] + atp c ATP C10H12N5O13P3 [cytosol] + h2o c H2O H2O [cytosol] => pi c Phosphate [cytosol] + adp c ADP C10H12N5O10P2 [cytosol] + ctbt c Crotonobetaine [cytosol] + h c H+ [cytosol]

367. thm e⇌thm c (THMtrbc__cytop)
   thm e Thiamin [extracellular space] <=> thm c Thiamin [cytosol]

368. atp c+h2o c+lanth e→adp c+h c+pi c+lanth c (LANTHabc__cytop)
   lanth e Lanthionine C6H12N2O4S [extracellular space] + atp c ATP C10H12N5O13P3 [cytosol] + h2o c H2O H2O [cytosol] => pi c Phosphate [cytosol] + adp c ADP C10H12N5O10P2 [cytosol] + h c H+ [cytosol] + lanth c Lanthionine C6H12N2O4S [cytosol]

369. dag pf 18 0 20 4 c⇌dag pf 18 0 20 4 g (dag_pf_18_0_20_4tg__cytop)
   dag pf 18 0 20 4 c Diacylglycerol(plasmodium,C18:0,C20:4) [cytosol] <=> dag pf 18 0 20 4 g Diacylglycerol(plasmodium,C18:0,C20:4) [golgi apparatus]

370. atp c+h2o c+ala L Thr L e→adp c+h c+pi c+ala L Thr L c (DIPEPabc7__cytop)
   ala L Thr L e Ala L Thr L C7H14N2O4 [extracellular space] + atp c ATP C10H12N5O13P3 [cytosol] + h2o c H2O H2O [cytosol] => pi c Phosphate [cytosol] + adp c ADP C10H12N5O10P2 [cytosol] + h c H+ [cytosol] + ala L Thr L c Ala L Thr L C7H14N2O4 [cytosol]

371. srb L e⇌ (EX_srb__L_e__cytop)
   srb L e L Sorbose C6H12O6 [extracellular space] => srb__L_e_L Sorbose C6H12O6_C6H12O6 [outside]

372. atp c+h2o c+ferxa e→adp c+h c+pi c+ferxa c (FERXAabc__cytop)
   ferxa_e_Ferroxamine C25H46FeN6O8 [extracellular space] + atp c ATP C10H12N5O13P3 [cytosol] + h2o c H2O H2O [cytosol] => pi c Phosphate [cytosol] + adp c ADP C10H12N5O10P2 [cytosol] + h c H+ [cytosol] + ferxa_c_Ferroxamine C25H46FeN6O8 [cytosol]

373. dtmp_e⇌ (EX_dtmp_e__cytop)
   dtmp e DTMP C10H13N2O8P [extracellular space] => dtmp_e_DTMP C10H13N2O8P_C10H13N2O8P [outside]

374. nh4 e⇌nh4 c (NH4t__cytop)
   nh4 e Ammonium [extracellular space] <=> nh4 c Ammonium [cytosol]
   Genes: NP_215781

375. nh4 c⇌nh4 m (NH4tm__cytop)
   nh4 c Ammonium [cytosol] <=> nh4 m Ammonium [mitochondria]

376. a5pn c→a5pn e (A5PNt__cytop)
   a5pn c 5-aminopentanoate [cytosol] => a5pn e 5-aminopentanoate [extracellular space]

377. arab D e⇌arab D c (ARAB_Dt__cytop)
   arab D e D Arabinose C5H10O5 [extracellular space] <=> arab D c D Arabinose C5H10O5 [cytosol]

378. pe pf 16 0 18 2 r⇌pe pf 16 0 18 2 c (PEt_16_0_18_2__cytop)
   pe pf 16 0 18 2 r Phosphatidyl ethanolamine(plasmodium,C16:0,C18:2) [endoplasmic reticulum] <=> pe pf 16 0 18 2 c Phosphatidyl ethanolamine(plasmodium,C16:0,C18:2) [cytosol]

379. ectoine_e⇌ (EX_ectoine_e__cytop)
   ectoine e Ectoine C6H12N2O2 [extracellular space] => ectoine_e_Ectoine C6H12N2O2_C6H12N2O2 [outside]

380. melib_e⇌ (EX_melib_e__cytop)
   melib e Melibiose C12H22O11 [extracellular space] => melib_e_Melibiose C12H22O11_C12H22O11 [outside]

381. dag pf 18 2 18 0 c⇌dag pf 18 2 18 0 g (dag_pf_18_2_18_0tg__cytop)
   dag pf 18 2 18 0 c Diacylglycerol(plasmodium,C18:2,C18:0) [cytosol] <=> dag pf 18 2 18 0 g Diacylglycerol(plasmodium,C18:2,C18:0) [golgi apparatus]

382. atp c+h2o c+chol e→adp c+chol c+h c+pi c (CHLabc__cytop)
   atp c ATP C10H12N5O13P3 [cytosol] + h2o c H2O H2O [cytosol] + chol e Choline C5H14NO [extracellular space] => pi c Phosphate [cytosol] + adp c ADP C10H12N5O10P2 [cytosol] + h c H+ [cytosol] + chol c Choline C5H14NO [cytosol]

383. glyb_e⇌ (EX_glyb_e__cytop)
   glyb e Glycine betaine [extracellular space] => glyb_e_Glycine betaine_C5H11NO2 [outside]

384. atp c+h2o c+4pyrdx c→adp c+h c+pi c+4pyrdx e (4PYRDX__cytop)
   4pyrdx c 4-Pyridoxate [cytosol] + atp c ATP C10H12N5O13P3 [cytosol] + h2o c H2O H2O [cytosol] => pi c Phosphate [cytosol] + adp c ADP C10H12N5O10P2 [cytosol] + h c H+ [cytosol] + 4pyrdx e 4-Pyridoxate [extracellular space]

385. pchol pf 18 1 18 1 c⇌pchol pf 18 1 18 1 g (pchol_pf_18_1_18_1tg__cytop)
   pchol pf 18 1 18 1 c Phosphatidyl choline(plasmodium,C18:1,C18:1) [cytosol] <=> pchol pf 18 1 18 1 g Phosphatidyl choline(plasmodium,C18:1,C18:1) [golgi apparatus]

386. atp c+h2o c+tyr L e→adp c+h c+pi c+tyr L c (TYRabc__cytop)
   atp c ATP C10H12N5O13P3 [cytosol] + h2o c H2O H2O [cytosol] + tyr L e L-Tyrosine [extracellular space] => pi c Phosphate [cytosol] + adp c ADP C10H12N5O10P2 [cytosol] + tyr L c L-Tyrosine [cytosol] + h c H+ [cytosol]
   Genes: NP_216361 or YP_177727 or NP_216112 or NP_218185

387. atp c+h2o c+malt e→adp c+h c+malt c+pi c (MALTabc__cytop), EC 3.6.3.19
   malt e Maltose C12H22O11 [extracellular space] + atp c ATP C10H12N5O13P3 [cytosol] + h2o c H2O H2O [cytosol] => pi c Phosphate [cytosol] + adp c ADP C10H12N5O10P2 [cytosol] + h c H+ [cytosol] + malt c Maltose C12H22O11 [cytosol]

388. atp c+h2o c+thiog e→adp c+h c+pi c+thiog c (THIOGabc__cytop)
   thiog e Thioglycolate C2H3O2S [extracellular space] + atp c ATP C10H12N5O13P3 [cytosol] + h2o c H2O H2O [cytosol] => pi c Phosphate [cytosol] + adp c ADP C10H12N5O10P2 [cytosol] + h c H+ [cytosol] + thiog c Thioglycolate C2H3O2S [cytosol]

389. galctr D e⇌ (EX_galctr__D_e__cytop)
   galctr D e D Galactarate C6H8O8 [extracellular space] => galctr__D_e_D Galactarate C6H8O8_C6H8O8 [outside]

390. isocap c→isocap e (ICAPt__cytop)
   isocap c Isocaproate [cytosol] => isocap e Isocaproate [extracellular space]

391. pppg9 c⇌pppg9 m (PPPG9tm__cytop)
   pppg9 c Protoporphyrinogen IX [cytosol] <=> pppg9 m Protoporphyrinogen IX [mitochondria]

392. atp c+h2o c+Lcyst e→adp c+h c+pi c+Lcyst c (LCYSTabc__cytop)
   Lcyst e L-Cysteate [extracellular space] + atp c ATP C10H12N5O13P3 [cytosol] + h2o c H2O H2O [cytosol] => pi c Phosphate [cytosol] + adp c ADP C10H12N5O10P2 [cytosol] + h c H+ [cytosol] + Lcyst c L-Cysteate [cytosol]

393. dag pf 20 4 18 1 c⇌dag pf 20 4 18 1 g (dag_pf_20_4_18_1tg__cytop)
   dag pf 20 4 18 1 c Diacylglycerol(plasmodium,C20:4,C18:1) [cytosol] <=> dag pf 20 4 18 1 g Diacylglycerol(plasmodium,C20:4,C18:1) [golgi apparatus]

394. atp c+h2o c+ala L glu L e→adp c+h c+pi c+ala L glu L c (DIPEPabc3__cytop)
   ala L glu L e Ala L glu L C8H13N2O5 [extracellular space] + atp c ATP C10H12N5O13P3 [cytosol] + h2o c H2O H2O [cytosol] => pi c Phosphate [cytosol] + adp c ADP C10H12N5O10P2 [cytosol] + h c H+ [cytosol] + ala L glu L c Ala L glu L C8H13N2O5 [cytosol]

395. urea_e⇌ (EX_urea_e__cytop)
   urea e Urea CH4N2O [extracellular space] => urea_e_Urea CH4N2O_CH4N2O [outside] Closed in the default model.

396. pchol pf 16 0 18 1 c⇌pchol pf 16 0 18 1 g (pchol_pf_16_0_18_1tg__cytop)
   pchol pf 16 0 18 1 c Phosphatidyl choline(plasmodium,C16:0,C18:1) [cytosol] <=> pchol pf 16 0 18 1 g Phosphatidyl choline(plasmodium,C16:0,C18:1) [golgi apparatus]

397. ncam e⇌ncam c (NCAMUP__cytop)
   ncam e Nicotinamide [extracellular space] <=> ncam c Nicotinamide [cytosol]

398. atp c+h2o c+fe3 e→adp c+fe3 c+h c+pi c (FE3abc__cytop), EC 3.6.3.30
   fe3 e Iron (Fe3+) [extracellular space] + atp c ATP C10H12N5O13P3 [cytosol] + h2o c H2O H2O [cytosol] => pi c Phosphate [cytosol] + adp c ADP C10H12N5O10P2 [cytosol] + h c H+ [cytosol] + fe3 c Iron (Fe3+) [cytosol]
   Genes: NP_214895

399. atp c⇌atp h (ATPtc__cytop)
   atp c ATP C10H12N5O13P3 [cytosol] <=> atp h ATP C10H12N5O13P3 [chloroplast]

400. ttdca_e⇌ (EX_ttdca_e__cytop)
   ttdca e Tetradecanoate (n-C14:0) [extracellular space] => ttdca_e_Tetradecanoate (n-C14:0)_C14H27O2 [outside]

401. h2o2 c⇌h2o2 l (H2O2tly__cytop)
   h2o2 c Hydrogen peroxide [cytosol] <=> h2o2 l Hydrogen peroxide [lysosome]

402. hco3 e⇌hco3 c (HCO3t__cytop)
   hco3 e Bicarbonate [extracellular space] <=> hco3 c Bicarbonate [cytosol]

403. hco3 c⇌hco3 h (HCO3tc__cytop)
   hco3 c Bicarbonate [cytosol] <=> hco3 h Bicarbonate [chloroplast]

404. dag pf 16 0 18 2 r⇌dag pf 16 0 18 2 c (dag_pf_16_0_18_2_tr__cytop)
   dag pf 16 0 18 2 r Diacylglycerol(plasmodium,C16:0,C18:2) [endoplasmic reticulum] <=> dag pf 16 0 18 2 c Diacylglycerol(plasmodium,C16:0,C18:2) [cytosol]

405. dag pf 16 0 18 2 c⇌dag pf 16 0 18 2 g (dag_pf_16_0_18_2tg__cytop)
   dag pf 16 0 18 2 c Diacylglycerol(plasmodium,C16:0,C18:2) [cytosol] <=> dag pf 16 0 18 2 g Diacylglycerol(plasmodium,C16:0,C18:2) [golgi apparatus]

406. ctp c⇌ctp h (CTPth__cytop)
   ctp c CTP C9H12N3O14P3 [cytosol] <=> ctp h CTP C9H12N3O14P3 [chloroplast]

407. malttr_e⇌ (EX_malttr_e__cytop)
   malttr e Maltotriose C18H32O16 [extracellular space] => malttr_e_Maltotriose C18H32O16_C18H32O16 [outside]

408. ala L leu L e⇌ (EX_ala_L_leu__L_e__cytop)
   ala L leu L e Ala Leu C9H18N2O3 [extracellular space] => ala_L_leu__L_e_Ala Leu C9H18N2O3_C9H18N2O3 [outside]

409. dag pf 16 0 18 1 r⇌dag pf 16 0 18 1 c (dag_pf_16_0_18_1_tr__cytop)
   dag pf 16 0 18 1 r Diacylglycerol(plasmodium,C16:0,C18:1) [endoplasmic reticulum] <=> dag pf 16 0 18 1 c Diacylglycerol(plasmodium,C16:0,C18:1) [cytosol]

410. dag pf 16 0 18 1 c⇌dag pf 16 0 18 1 g (dag_pf_16_0_18_1tg__cytop)
   dag pf 16 0 18 1 c Diacylglycerol(plasmodium,C16:0,C18:1) [cytosol] <=> dag pf 16 0 18 1 g Diacylglycerol(plasmodium,C16:0,C18:1) [golgi apparatus]

411. ipdp h⇌ipdp c (IPDPth__cytop)
   ipdp h Isopentenyl diphosphate [chloroplast] <=> ipdp c Isopentenyl diphosphate [cytosol]

412. co2 c⇌co2 h (CO2th__cytop)
   co2 c CO2 CO2 [cytosol] <=> co2 h CO2 CO2 [chloroplast]

413. dxyl5p c⇌dxyl5p h (dxyl5ptc__cytop)
   dxyl5p c 1-deoxy-D-xylulose 5-phosphate [cytosol] <=> dxyl5p h 1-deoxy-D-xylulose 5-phosphate [chloroplast]

414. crm pf 18 1 24 0 g⇌crm pf 18 1 24 0 c (CERpfT1gt_18_1_24_0__cytop)
   crm pf 18 1 24 0 g N-(tetracosanoyl)-sphing-4-enine [golgi apparatus] <=> crm pf 18 1 24 0 c N-(tetracosanoyl)-sphing-4-enine [cytosol]

415. atp c+h2o c+raffin e→adp c+h c+pi c+raffin c (RAFFabc__cytop)
   raffin e Raffinose C18H32O16 [extracellular space] + atp c ATP C10H12N5O13P3 [cytosol] + h2o c H2O H2O [cytosol] => pi c Phosphate [cytosol] + raffin c Raffinose C18H32O16 [cytosol] + adp c ADP C10H12N5O10P2 [cytosol] + h c H+ [cytosol]

416. atp c+h2o c+hexs e→adp c+h c+pi c+hexs c (HEXSabc__cytop)
   hexs e Hexanesulfonate C6H13O3S [extracellular space] + atp c ATP C10H12N5O13P3 [cytosol] + h2o c H2O H2O [cytosol] => pi c Phosphate [cytosol] + adp c ADP C10H12N5O10P2 [cytosol] + h c H+ [cytosol] + hexs c Hexanesulfonate C6H13O3S [cytosol]

417. o2_e⇌ (EX_o2_e__cytop)
   o2 e O2 O2 [extracellular space] <=> o2_e_O2 O2_O2 [outside]

418. atp c+h2o c+gln L e→adp c+gln L c+h c+pi c (GLNabc__cytop), EC 3.6.3.21
   gln L e L-Glutamine [extracellular space] + atp c ATP C10H12N5O13P3 [cytosol] + h2o c H2O H2O [cytosol] => pi c Phosphate [cytosol] + adp c ADP C10H12N5O10P2 [cytosol] + h c H+ [cytosol] + gln L c L-Glutamine [cytosol]
   Genes: NP_216361 or YP_177727 or NP_216112 or NP_218185

419. amp_e⇌ (EX_amp_e__cytop)
   amp e AMP C10H12N5O7P [extracellular space] => amp_e_AMP C10H12N5O7P_C10H12N5O7P [outside]

420. dolp11 c⇌dolp11 r (DOLP11ter__cytop)
   dolp11 c Dolichol(11subunits)phosphate [cytosol] <=> dolp11 r Dolichol(11subunits)phosphate [endoplasmic reticulum]

421. atp c+h2o c+met L ala L e→adp c+h c+pi c+met L ala L c (DIPEPabc12__cytop)
   met L ala L e Met L ala L C8H16N2O3S [extracellular space] + atp c ATP C10H12N5O13P3 [cytosol] + h2o c H2O H2O [cytosol] => pi c Phosphate [cytosol] + adp c ADP C10H12N5O10P2 [cytosol] + h c H+ [cytosol] + met L ala L c Met L ala L C8H16N2O3S [cytosol]

422. gthox_e⇌ (EX_gthox_e__cytop)
   gthox e Oxidized glutathione [extracellular space] => gthox_e_Oxidized glutathione_C20H30N6O12S2 [outside] Closed in the default model.

423. atp c+h2o c+istnt e→adp c+h c+pi c+istnt c (ISTNTabc__cytop)
   atp c ATP C10H12N5O13P3 [cytosol] + h2o c H2O H2O [cytosol] + istnt e Isethionate C2H5O4S [extracellular space] => pi c Phosphate [cytosol] + adp c ADP C10H12N5O10P2 [cytosol] + h c H+ [cytosol] + istnt c Isethionate C2H5O4S [cytosol]

424. dag pf 18 0 18 0 c⇌dag pf 18 0 18 0 g (dag_pf_18_0_18_0tg__cytop)
   dag pf 18 0 18 0 c Diacylglycerol(plasmodium,C18:0,C18:0) [cytosol] <=> dag pf 18 0 18 0 g Diacylglycerol(plasmodium,C18:0,C18:0) [golgi apparatus]

425. ala L Thr L e⇌ (EX_ala_L_Thr__L_e__cytop)
   ala L Thr L e Ala L Thr L C7H14N2O4 [extracellular space] => ala_L_Thr__L_e_Ala L Thr L C7H14N2O4_C7H14N2O4 [outside]

426. atp c+h2o c+eths e→adp c+h c+pi c+eths c (ETHSabc__cytop)
   eths e Ethanesulfonate C2H5O3S [extracellular space] + atp c ATP C10H12N5O13P3 [cytosol] + h2o c H2O H2O [cytosol] => pi c Phosphate [cytosol] + adp c ADP C10H12N5O10P2 [cytosol] + h c H+ [cytosol] + eths c Ethanesulfonate C2H5O3S [cytosol]

427. pchol pf 16 0 20 4 c⇌pchol pf 16 0 20 4 g (pchol_pf_16_0_20_4tg__cytop)
   pchol pf 16 0 20 4 c Phosphatidyl choline(plasmodium,C16:0,C20:4) [cytosol] <=> pchol pf 16 0 20 4 g Phosphatidyl choline(plasmodium,C16:0,C20:4) [golgi apparatus]

428. glc aD e⇌ (EX_Glc_aD_e__cytop)
   glc aD e Alpha D-glucose [extracellular space] => glc__aD_e_Alpha D-glucose_C6H12O6 [outside]

429. no2 m⇌no2 c (NO2tmt__cytop)
   no2 m Nitrite [mitochondria] <=> no2 c Nitrite [cytosol]

430. no2 c+h e→h c+no2 e (NO2t3__cytop)
   h e H+ [extracellular space] + no2 c Nitrite [cytosol] => h c H+ [cytosol] + no2 e Nitrite [extracellular space]
   Genes: NP_216381

431. crm pf 18 1 16 0 g⇌crm pf 18 1 16 0 c (CERpfT1gt_18_1_16_0__cytop)
   crm pf 18 1 16 0 g N-(hexadecanoyl)-sphing-4-enine [golgi apparatus] <=> crm pf 18 1 16 0 c N-(hexadecanoyl)-sphing-4-enine [cytosol]

432. ocdca e⇌ocdca c (OCDCAt__cytop)
   ocdca e Octadecanoate (n-C18:0) [extracellular space] <=> ocdca c Octadecanoate (n-C18:0) [cytosol]

433. hg2_e⇌ (EX_hg2_e__cytop)
   hg2 e Mercury charged 2 Hg [extracellular space] => hg2_e_Mercury charged 2 Hg_Hg [outside]

434. atp c+h2o c+chsterol c→adp c+h c+pi c+chsterol e (CHSTEROLt__cytop)
   chsterol c Chsterol c [cytosol] + atp c ATP C10H12N5O13P3 [cytosol] + h2o c H2O H2O [cytosol] => pi c Phosphate [cytosol] + adp c ADP C10H12N5O10P2 [cytosol] + h c H+ [cytosol] + chsterol e Chsterol c [extracellular space]

435. chsterol_e⇌ (EX_chsterol_e__cytop)
   chsterol e Chsterol c [extracellular space] <=> chsterol_e_Chsterol c_C27H46O [outside]

436. ibtol c→ibtol e (IBTOLt__cytop)
   ibtol c Isobutanol [cytosol] => ibtol e Isobutanol [extracellular space]

437. escut c→escut e (ESCUTt__cytop)
   escut c Esculetin [cytosol] => escut e Esculetin [extracellular space]

438. 4hba_e⇌ (EX_4hba_e__cytop)
   4hba e 4-Hydroxy-benzyl alcohol [extracellular space] => 4hba_e_4-Hydroxy-benzyl alcohol_C7H8O2 [outside]

439. ethamp g⇌ethamp c (ETHAMPtg__cytop)
   ethamp g Ethanolamine phosphate C2H7NO4P [golgi apparatus] <=> ethamp c Ethanolamine phosphate C2H7NO4P [cytosol]

440. saccrp L c⇌ (DM_saccrp__L_c__cytop)
   saccrp L c L Saccharopine C11H19N2O6 [cytosol] => saccrp__L_c_L Saccharopine C11H19N2O6_C11H19N2O6 [outside]

441. atp c+h2o c+gly gln L e→adp c+h c+pi c+gly gln L c (DIPEPabc9__cytop)
   gly gln L e Gly Gln C7H13N3O4 [extracellular space] + atp c ATP C10H12N5O13P3 [cytosol] + h2o c H2O H2O [cytosol] => pi c Phosphate [cytosol] + adp c ADP C10H12N5O10P2 [cytosol] + h c H+ [cytosol] + gly gln L c Gly Gln C7H13N3O4 [cytosol]

442. atp c+h2o c+taur e→adp c+h c+pi c+taur c (TAURabc__cytop), EC 3.6.3.36
   taur e Taurine C2H7NO3S [extracellular space] + atp c ATP C10H12N5O13P3 [cytosol] + h2o c H2O H2O [cytosol] => pi c Phosphate [cytosol] + adp c ADP C10H12N5O10P2 [cytosol] + h c H+ [cytosol] + taur c Taurine C2H7NO3S [cytosol]

443. h2o c⇌h2o h (H2Oth__cytop)
   h2o c H2O H2O [cytosol] <=> h2o h H2O H2O [chloroplast]

444. dhptd c→dhptd e (DHPt__cytop)
   dhptd c 4,5-dihydroxy-2,3-pentanedione [cytosol] => dhptd e 4,5-dihydroxy-2,3-pentanedione [extracellular space]

445. atp c+h2o c+ala L leu L e→adp c+h c+pi c+ala L leu L c (DIPEPabc6__cytop)
   ala L leu L e Ala Leu C9H18N2O3 [extracellular space] + atp c ATP C10H12N5O13P3 [cytosol] + h2o c H2O H2O [cytosol] => pi c Phosphate [cytosol] + ala L leu L c Ala Leu C9H18N2O3 [cytosol] + adp c ADP C10H12N5O10P2 [cytosol] + h c H+ [cytosol]

446. f6p_e⇌ (EX_f6p_e__cytop)
   f6p e D-Fructose 6-phosphate [extracellular space] => f6p_e_D-Fructose 6-phosphate_C6H11O9P [outside]

447. pe pf 16 0 18 1 r⇌pe pf 16 0 18 1 c (PEt_16_0_18_1__cytop)
   pe pf 16 0 18 1 r Phosphatidyl ethanolamine(plasmodium,C16:0,C18:1) [endoplasmic reticulum] <=> pe pf 16 0 18 1 c Phosphatidyl ethanolamine(plasmodium,C16:0,C18:1) [cytosol]

448. h2 c⇌h2 e (H2td__cytop)
   h2 c Hydrogen [cytosol] <=> h2 e Hydrogen [extracellular space]

449. atp c+h2o c+lipt e→adp c+h c+pi c+lipt c (LIPTabc__cytop)
   lipt e Lipoate C8H13O2S2 [extracellular space] + atp c ATP C10H12N5O13P3 [cytosol] + h2o c H2O H2O [cytosol] => pi c Phosphate [cytosol] + adp c ADP C10H12N5O10P2 [cytosol] + h c H+ [cytosol] + lipt c Lipoate C8H13O2S2 [cytosol]

450. dag pf 18 0 18 2 c⇌dag pf 18 0 18 2 g (dag_pf_18_0_18_2tg__cytop)
   dag pf 18 0 18 2 c Diacylglycerol(plasmodium,C18:0,C18:2) [cytosol] <=> dag pf 18 0 18 2 g Diacylglycerol(plasmodium,C18:0,C18:2) [golgi apparatus]

451. co2 e⇌co2 c (CO2t__cytop)
   co2 e CO2 CO2 [extracellular space] <=> co2 c CO2 CO2 [cytosol]

452. atp c+h2o c+ectoine e→adp c+h c+pi c+ectoine c (ECTOINEabc__cytop)
   ectoine e Ectoine C6H12N2O2 [extracellular space] + atp c ATP C10H12N5O13P3 [cytosol] + h2o c H2O H2O [cytosol] => pi c Phosphate [cytosol] + adp c ADP C10H12N5O10P2 [cytosol] + ectoine c Ectoine C6H12N2O2 [cytosol] + h c H+ [cytosol]

453. gly asn L e⇌ (EX_gly_asn__L_e__cytop)
   gly asn L e Gly asn L C6H11N3O4 [extracellular space] => gly_asn__L_e_Gly asn L C6H11N3O4_C6H11N3O4 [outside]

454. atp c+h2o c+fe2 e→adp c+fe2 c+h c+pi c (FE2abc__cytop)
   fe2 e Fe2+ mitochondria [extracellular space] + atp c ATP C10H12N5O13P3 [cytosol] + h2o c H2O H2O [cytosol] => pi c Phosphate [cytosol] + adp c ADP C10H12N5O10P2 [cytosol] + h c H+ [cytosol] + fe2 c Fe2+ mitochondria [cytosol]
   Genes: NP_216361 or YP_177727 or NP_216112 or NP_218185

455. gmp_e⇌ (EX_gmp_e__cytop)
   gmp e GMP C10H12N5O8P [extracellular space] => gmp_e_GMP C10H12N5O8P_C10H12N5O8P [outside]

456. drib_e⇌ (EX_drib_e__cytop)
   drib e Deoxyribose C5H10O4 [extracellular space] => drib_e_Deoxyribose C5H10O4_C5H10O4 [outside]

457. dag pf 16 0 16 0 r⇌dag pf 16 0 16 0 c (dag_pf_16_0_16_0_tr__cytop)
   dag pf 16 0 16 0 r Diacylglycerol(plasmodium,C16:0,C16:0) [endoplasmic reticulum] <=> dag pf 16 0 16 0 c Diacylglycerol(plasmodium,C16:0,C16:0) [cytosol]

458. dag pf 16 0 16 0 c⇌dag pf 16 0 16 0 g (dag_pf_16_0_16_0tg__cytop)
   dag pf 16 0 16 0 c Diacylglycerol(plasmodium,C16:0,C16:0) [cytosol] <=> dag pf 16 0 16 0 g Diacylglycerol(plasmodium,C16:0,C16:0) [golgi apparatus]

459. atp c+h2o c+metox R e→adp c+h c+pi c+metox R c (METSRabc__cytop)
   metox R e L methionine R oxide C5H11NO3S [extracellular space] + atp c ATP C10H12N5O13P3 [cytosol] + h2o c H2O H2O [cytosol] => pi c Phosphate [cytosol] + metox R c L methionine R oxide C5H11NO3S [cytosol] + adp c ADP C10H12N5O10P2 [cytosol] + h c H+ [cytosol]

460. arab D e⇌ (EX_arab__D_e__cytop)
   arab D e D Arabinose C5H10O5 [extracellular space] => arab__D_e_D Arabinose C5H10O5_C5H10O5 [outside]

461. coa c⇌coa h (COAth__cytop)
   coa c Coenzyme A [cytosol] <=> coa h Coenzyme A [chloroplast]

462. atp c+h2o c+ala L e→adp c+ala L c+h c+pi c (ALAabc__cytop)
   ala L e L-Alanine [extracellular space] + atp c ATP C10H12N5O13P3 [cytosol] + h2o c H2O H2O [cytosol] => pi c Phosphate [cytosol] + adp c ADP C10H12N5O10P2 [cytosol] + h c H+ [cytosol] + ala L c L-Alanine [cytosol]
   Genes: NP_216361 or YP_177727 or NP_216112 or NP_218185

463. atp c+h2o c+mso3 e→adp c+h c+mso3 c+pi c (MSO3abc__cytop)
   mso3 e Methanesulfonate [extracellular space] + atp c ATP C10H12N5O13P3 [cytosol] + h2o c H2O H2O [cytosol] => pi c Phosphate [cytosol] + adp c ADP C10H12N5O10P2 [cytosol] + h c H+ [cytosol] + mso3 c Methanesulfonate [cytosol]

464. chol_e⇌ (EX_chol_e__cytop)
   chol e Choline C5H14NO [extracellular space] => chol_e_Choline C5H14NO_C5H14NO [outside] Closed in the default model.

465. atp c+h2o c+crn e→adp c+crn c+h c+pi c (CRNabc__cytop)
   crn e L-Carnitine [extracellular space] + atp c ATP C10H12N5O13P3 [cytosol] + h2o c H2O H2O [cytosol] => pi c Phosphate [cytosol] + adp c ADP C10H12N5O10P2 [cytosol] + h c H+ [cytosol] + crn c L-Carnitine [cytosol]

466. lnlc_e⇌ (EX_lnlc_e__cytop)
   lnlc e Linoleic acid (all cis C18:2) n-6 [extracellular space] => lnlc_e_Linoleic acid (all cis C18:2) n-6_C18H31O2 [outside] Closed in the default model.

467. atp c+h2o c+cgly e→adp c+cgly c+h c+pi c (DIPEPabc15__cytop)
   cgly e Cys Gly C5H10N2O3S [extracellular space] + atp c ATP C10H12N5O13P3 [cytosol] + h2o c H2O H2O [cytosol] => pi c Phosphate [cytosol] + adp c ADP C10H12N5O10P2 [cytosol] + h c H+ [cytosol] + cgly c Cys Gly C5H10N2O3S [cytosol]

468. ala L asp L e⇌ (EX_ala_L_asp__L_e__cytop)
   ala L asp L e Ala L asp L C7H11N2O5 [extracellular space] => ala_L_asp__L_e_Ala L asp L C7H11N2O5_C7H11N2O5 [outside]

469. g6p_e⇌ (EX_g6p_e__cytop)
   g6p e D-Glucose 6-phosphate [extracellular space] => g6p_e_D-Glucose 6-phosphate_C6H11O9P [outside]

470. pchol pf 18 2 18 2 c⇌pchol pf 18 2 18 2 g (pchol_pf_18_2_18_2tg__cytop)
   pchol pf 18 2 18 2 c Phosphatidyl choline(plasmodium,C18:2,C18:2) [cytosol] <=> pchol pf 18 2 18 2 g Phosphatidyl choline(plasmodium,C18:2,C18:2) [golgi apparatus]

471. chol e→chol c (CHOLtu__cytop)
   chol e Choline C5H14NO [extracellular space] => chol c Choline C5H14NO [cytosol]

472. o2 l⇌o2 c (O2tl__cytop)
   o2 l O2 O2 [lysosome] <=> o2 c O2 O2 [cytosol]

473. co2_e⇌ (EX_co2_e__cytop)
   co2 e CO2 CO2 [extracellular space] <=> co2_e_CO2 CO2_CO2 [outside]

474. cmp_e⇌ (EX_cmp_e__cytop)
   cmp e CMP C9H12N3O8P [extracellular space] => cmp_e_CMP C9H12N3O8P_C9H12N3O8P [outside]

475. h2o2 c⇌h2o2 h (H2O2th__cytop)
   h2o2 c Hydrogen peroxide [cytosol] <=> h2o2 h Hydrogen peroxide [chloroplast]

476. adp_e⇌ (EX_adp_e__cytop)
   adp e ADP C10H12N5O10P2 [extracellular space] <=> adp_e_ADP C10H12N5O10P2_C10H12N5O10P2 [outside]

477. atp c+h2o c+metox e→adp c+h c+pi c+metox c (METSabc__cytop)
   metox e L Methionine S oxide C5H11NO3S [extracellular space] + atp c ATP C10H12N5O13P3 [cytosol] + h2o c H2O H2O [cytosol] => pi c Phosphate [cytosol] + metox c L Methionine S oxide C5H11NO3S [cytosol] + adp c ADP C10H12N5O10P2 [cytosol] + h c H+ [cytosol]

478. Lpipecol_e⇌ (EX_Lpipecol_e__cytop)
   Lpipecol e L-pipecolic acid; piperidine-2-carboxylic acid [extracellular space] <=> Lpipecol_e_L-pipecolic acid; piperidine-2-carboxylic acid_C6H11NO2 [outside]

479. o2s c⇌o2s l (O2Stl__cytop)
   o2s c Superoxide anion [cytosol] <=> o2s l Superoxide anion [lysosome]

480. atp c+h2o c+arg L e→adp c+arg L c+h c+pi c (ARGabc__cytop), EC 3.6.3.21
   arg L e L-Arginine [extracellular space] + atp c ATP C10H12N5O13P3 [cytosol] + h2o c H2O H2O [cytosol] => pi c Phosphate [cytosol] + adp c ADP C10H12N5O10P2 [cytosol] + h c H+ [cytosol] + arg L c L-Arginine [cytosol]
   Genes: NP_216361 or YP_177727 or NP_216112 or NP_218185

481. ala L glu L e⇌ (EX_ala_L_glu__L_e__cytop)
   ala L glu L e Ala L glu L C8H13N2O5 [extracellular space] => ala_L_glu__L_e_Ala L glu L C8H13N2O5_C8H13N2O5 [outside]

482. buts_e⇌ (EX_buts_e__cytop)
   buts e Butanesulfonate C4H9O3S [extracellular space] => buts_e_Butanesulfonate C4H9O3S_C4H9O3S [outside]

483. coa c⇌coa m (COAtim__cytop)
   coa c Coenzyme A [cytosol] <=> coa m Coenzyme A [mitochondria]

484. atp c+h2o c+met D e→adp c+h c+met D c+pi c (METDabc__cytop)
   met D e D-Methionine [extracellular space] + atp c ATP C10H12N5O13P3 [cytosol] + h2o c H2O H2O [cytosol] => pi c Phosphate [cytosol] + adp c ADP C10H12N5O10P2 [cytosol] + h c H+ [cytosol] + met D c D-Methionine [cytosol]

485. pala_e⇌ (EX_pala_e__cytop)
   pala e Palatinose C12H22O11 [extracellular space] => pala_e_Palatinose C12H22O11_C12H22O11 [outside]

486. gam6p_e⇌ (EX_gam6p_e__cytop)
   gam6p e D-Glucosamine 6-phosphate [extracellular space] => gam6p_e_D-Glucosamine 6-phosphate_C6H13NO8P [outside]

487. dag pf 18 1 18 1 r⇌dag pf 18 1 18 1 c (dag_pf_18_1_18_1_tr__cytop)
   dag pf 18 1 18 1 r Diacylglycerol(plasmodium,C18:1,C18:1) [endoplasmic reticulum] <=> dag pf 18 1 18 1 c Diacylglycerol(plasmodium,C18:1,C18:1) [cytosol]

488. dag pf 18 1 18 1 c⇌dag pf 18 1 18 1 g (dag_pf_18_1_18_1tg__cytop)
   dag pf 18 1 18 1 c Diacylglycerol(plasmodium,C18:1,C18:1) [cytosol] <=> dag pf 18 1 18 1 g Diacylglycerol(plasmodium,C18:1,C18:1) [golgi apparatus]

489. man6p_e⇌ (EX_man6p_e__cytop)
   man6p e D-Mannose 6-phosphate [extracellular space] => man6p_e_D-Mannose 6-phosphate_C6H11O9P [outside]

490. argp_e⇌ (EX_argp_e__cytop)
   argp e L Arginine phosphate C6H14N4O5P [extracellular space] => argp_e_L Arginine phosphate C6H14N4O5P_C6H14N4O5P [outside]

491. atp c+h2o c+ppi e→adp c+h c+pi c+ppi c (PPIabc__cytop)
   ppi e Diphosphate [extracellular space] + atp c ATP C10H12N5O13P3 [cytosol] + h2o c H2O H2O [cytosol] => pi c Phosphate [cytosol] + adp c ADP C10H12N5O10P2 [cytosol] + h c H+ [cytosol] + ppi c Diphosphate [cytosol]

492. pe pf 16 0 16 0 r⇌pe pf 16 0 16 0 c (PEt_16_0_16_0__cytop)
   pe pf 16 0 16 0 r Phosphatidyl ethanolamine(plasmodium,C16:0,C16:0) [endoplasmic reticulum] <=> pe pf 16 0 16 0 c Phosphatidyl ethanolamine(plasmodium,C16:0,C16:0) [cytosol]

493. atp c+h2o c+tagur e→adp c+2.0h c+pi c+tagur c (TAGabc__cytop)
   atp c ATP C10H12N5O13P3 [cytosol] + h2o c H2O H2O [cytosol] + tagur e D-Tagaturonate [extracellular space] => pi c Phosphate [cytosol] + adp c ADP C10H12N5O10P2 [cytosol] + 2 h c H+ [cytosol] + tagur c D-Tagaturonate [cytosol]

494. gly met L e⇌ (EX_gly_met__L_e__cytop)
   gly met L e Gly Met C7H14N2O3S [extracellular space] => gly_met__L_e_Gly Met C7H14N2O3S_C7H14N2O3S [outside]

495. abt L e⇌abt L c (ABTt_1__cytop)
   abt L e L Arabinitol C5H12O5 [extracellular space] <=> abt L c L Arabinitol C5H12O5 [cytosol]

496. cgly_e⇌ (EX_cgly_e__cytop)
   cgly e Cys Gly C5H10N2O3S [extracellular space] => cgly_e_Cys Gly C5H10N2O3S_C5H10N2O3S [outside]

497. pail345p pf 16 0 18 1 c⇌ (DM_pail345p_pf_16_0_18_1_c__cytop)
   pail345p pf 16 0 18 1 c Phosphatidylinositol 3,4,5-trisphosphate(plasmodium,C16:0,C18:1) [cytosol] => pail345p_pf_16_0_18_1_c_Phosphatidylinositol 3,4,5-trisphosphate(plasmodium,C16:0,C18:1)_C43H77O22P4 [outside]

498. atp c+h2o c+prolb e→adp c+h c+pi c+prolb c (PROLBabc__cytop), EC 3.6.3.32
   atp c ATP C10H12N5O13P3 [cytosol] + h2o c H2O H2O [cytosol] + prolb e Proline betaine C7H13NO2 [extracellular space] => pi c Phosphate [cytosol] + adp c ADP C10H12N5O10P2 [cytosol] + prolb c Proline betaine C7H13NO2 [cytosol] + h c H+ [cytosol]

499. ad e←ad c (ADtr__cytop)
   ad c Acetamide [cytosol] => ad e Acetamide [extracellular space]

500. srb L e⇌srb L c (SRB_Lt__cytop)
   srb L e L Sorbose C6H12O6 [extracellular space] <=> srb L c L Sorbose C6H12O6 [cytosol]

501. frdp c⇌frdp m (FRDPtm__cytop)
   frdp c Farnesyl diphosphate [cytosol] <=> frdp m Farnesyl diphosphate [mitochondria]

502. glyc c⇌glyc h (GLYCtc__cytop)
   glyc c Glycerol [cytosol] <=> glyc h Glycerol [chloroplast]

503. pe pf 18 1 18 2 r⇌pe pf 18 1 18 2 c (PEt_18_1_18_2__cytop)
   pe pf 18 1 18 2 r Phosphatidyl ethanolamine(plasmodium,C18:1,C18:2) [endoplasmic reticulum] <=> pe pf 18 1 18 2 c Phosphatidyl ethanolamine(plasmodium,C18:1,C18:2) [cytosol]

504. atp c+h2o c+mops e→adp c+h c+pi c+mops c (MOPSabc__cytop)
   mops e MOPS C7H14NO4S [extracellular space] + atp c ATP C10H12N5O13P3 [cytosol] + h2o c H2O H2O [cytosol] => pi c Phosphate [cytosol] + adp c ADP C10H12N5O10P2 [cytosol] + h c H+ [cytosol] + mops c MOPS C7H14NO4S [cytosol]

505. atp c+h2o c+thr L e→adp c+h c+pi c+thr L c (THRabc__cytop)
   thr L e L-Threonine [extracellular space] + atp c ATP C10H12N5O13P3 [cytosol] + h2o c H2O H2O [cytosol] => pi c Phosphate [cytosol] + adp c ADP C10H12N5O10P2 [cytosol] + thr L c L-Threonine [cytosol] + h c H+ [cytosol]
   Genes: NP_216361 or YP_177727 or NP_216112 or NP_218185

506. 5aop c⇌5aop h (5AOPtc__cytop)
   5aop c 5-Amino-4-oxopentanoate [cytosol] <=> 5aop h 5-Amino-4-oxopentanoate [chloroplast]

507. metox R e⇌ (EX_metox__R_e__cytop)
   metox R e L methionine R oxide C5H11NO3S [extracellular space] => metox__R_e_L methionine R oxide C5H11NO3S_C5H11NO3S [outside]

508. chitob_e⇌ (EX_chitob_e__cytop)
   chitob e Chitobiose C16H28N2O11 [extracellular space] => chitob_e_Chitobiose C16H28N2O11_C16H28N2O11 [outside] Closed in the default model.

509. lnlc e⇌lnlc c (LNLCt__cytop)
   lnlc e Linoleic acid (all cis C18:2) n-6 [extracellular space] <=> lnlc c Linoleic acid (all cis C18:2) n-6 [cytosol]

510. atp c+h2o c+djenk e→adp c+h c+pi c+djenk c (DJENKabc__cytop)
   atp c ATP C10H12N5O13P3 [cytosol] + h2o c H2O H2O [cytosol] + djenk e Djenkolate C7H14N2O4S2 [extracellular space] => pi c Phosphate [cytosol] + adp c ADP C10H12N5O10P2 [cytosol] + h c H+ [cytosol] + djenk c Djenkolate C7H14N2O4S2 [cytosol]

511. atp c+h2o c+no3 e→adp c+h c+no3 c+pi c (NO3abc__cytop)
   atp c ATP C10H12N5O13P3 [cytosol] + h2o c H2O H2O [cytosol] + no3 e Nitrate [extracellular space] => pi c Phosphate [cytosol] + adp c ADP C10H12N5O10P2 [cytosol] + h c H+ [cytosol] + no3 c Nitrate [cytosol]
   Genes: NP_216361 or YP_177727

512. atp c+h2o c+pur c→adp c+h c+pi c+pur e (PURabc1__cytop)
   atp c ATP C10H12N5O13P3 [cytosol] + h2o c H2O H2O [cytosol] + pur c Puromycin C22H30N7O5 [cytosol] => pi c Phosphate [cytosol] + adp c ADP C10H12N5O10P2 [cytosol] + h c H+ [cytosol] + pur e Puromycin C22H30N7O5 [extracellular space]
   Genes: NP_216571 or NP_216782

513. pur_e⇌ (EX_pur_e__cytop)
   pur e Puromycin C22H30N7O5 [extracellular space] => pur_e_Puromycin C22H30N7O5_C22H30N7O5 [outside]

514. glyc c⇌glyc m (GLYCtm__cytop)
   glyc c Glycerol [cytosol] <=> glyc m Glycerol [mitochondria]

515. atp c+h2o c+cys L e→adp c+cys L c+h c+pi c (CYSabc__cytop), EC 3.6.3.21
   cys L e L-Cysteine [extracellular space] + atp c ATP C10H12N5O13P3 [cytosol] + h2o c H2O H2O [cytosol] => pi c Phosphate [cytosol] + adp c ADP C10H12N5O10P2 [cytosol] + h c H+ [cytosol] + cys L c L-Cysteine [cytosol]
   Genes: NP_216361 or YP_177727 or NP_216112 or NP_218185

516. atp c+h2o c+arsenb e→adp c+h c+pi c+arsenb c (ARSENBabc__cytop)
   atp c ATP C10H12N5O13P3 [cytosol] + h2o c H2O H2O [cytosol] + arsenb_e_ARSENOBETAINE C5H11AsO2 [extracellular space] => pi c Phosphate [cytosol] + adp c ADP C10H12N5O10P2 [cytosol] + arsenb_c_ARSENOBETAINE C5H11AsO2 [cytosol] + h c H+ [cytosol]

517. atp c+h2o c+val L e→adp c+h c+pi c+val L c (VALabc__cytop)
   atp c ATP C10H12N5O13P3 [cytosol] + h2o c H2O H2O [cytosol] + val L e L-Valine [extracellular space] => pi c Phosphate [cytosol] + adp c ADP C10H12N5O10P2 [cytosol] + h c H+ [cytosol] + val L c L-Valine [cytosol]
   Genes: NP_216361 or YP_177727 or NP_216112 or NP_218185

518. ham e→ham c (HAMt__cytop)
   ham e Hydroxylamine [extracellular space] => ham c Hydroxylamine [cytosol]

519. glycogen_e⇌ (EX_glycogen_e__cytop)
   glycogen e Glycogen C6H10O5 [extracellular space] => glycogen_e_Glycogen C6H10O5_C6H10O5 [outside]

520. dha e⇌dha c (DHAt__cytop)
   dha e Dihydroxyacetone [extracellular space] <=> dha c Dihydroxyacetone [cytosol]

521. 5aop c⇌5aop m (5AOPtm__cytop)
   5aop c 5-Amino-4-oxopentanoate [cytosol] <=> 5aop m 5-Amino-4-oxopentanoate [mitochondria]

522. atp c+h2o c+ca2 e→adp c+ca2 c+h c+pi c (CA2abc__cytop), EC 3.6.3.8
   ca2 e Calcium [extracellular space] + atp c ATP C10H12N5O13P3 [cytosol] + h2o c H2O H2O [cytosol] => pi c Phosphate [cytosol] + adp c ADP C10H12N5O10P2 [cytosol] + h c H+ [cytosol] + ca2 c Calcium [cytosol]
   Genes: NP_216848

523. atp c+ca2 c+h2o c→adp c+h c+pi c+ca2 e (CA2abc1__cytop), EC 3.6.3.8
   ca2 c Calcium [cytosol] + atp c ATP C10H12N5O13P3 [cytosol] + h2o c H2O H2O [cytosol] => pi c Phosphate [cytosol] + adp c ADP C10H12N5O10P2 [cytosol] + h c H+ [cytosol] + ca2 e Calcium [extracellular space]
   Genes: NP_216848

524. atp c+cu2 c+h2o c→adp c+h c+pi c+cu2 e (Cut1__cytop), EC 3.6.3.4
   cu2 c Copper [cytosol] + atp c ATP C10H12N5O13P3 [cytosol] + h2o c H2O H2O [cytosol] => pi c Phosphate [cytosol] + adp c ADP C10H12N5O10P2 [cytosol] + h c H+ [cytosol] + cu2 e Copper [extracellular space]
   Genes: NP_218065 or YP_177889 or NP_215397 or NP_215778

525. atp c+h2o c+cu2 e→adp c+cu2 c+h c+pi c (Cuabc__cytop), EC 3.6.3.4
   cu2 e Copper [extracellular space] + atp c ATP C10H12N5O13P3 [cytosol] + h2o c H2O H2O [cytosol] => pi c Phosphate [cytosol] + adp c ADP C10H12N5O10P2 [cytosol] + h c H+ [cytosol] + cu2 c Copper [cytosol]
   Genes: NP_217460 or YP_177889 or NP_215397

526. mg2 c⇌mg2 e (MGt5__cytop)
   mg2 c Magnesium [cytosol] <=> mg2 e Magnesium [extracellular space]
   Genes: NP_214945 or YP_178006 or NP_216061

527. atp c+h2o c+mg2 e→adp c+h c+mg2 c+pi c (MG2abc_copy1__cytop), EC 3.6.3.2
   mg2 e Magnesium [extracellular space] + atp c ATP C10H12N5O13P3 [cytosol] + h2o c H2O H2O [cytosol] => mg2 c Magnesium [cytosol] + pi c Phosphate [cytosol] + adp c ADP C10H12N5O10P2 [cytosol] + h c H+ [cytosol]

528. actn R e⇌ (EX_actn__R_e__cytop)
   actn R e R Acetoin C4H8O2 [extracellular space] => actn__R_e_ R Acetoin C4H8O2_C4H8O2 [outside]

529. atp c+h2o c+actn R e→adp c+h c+pi c+actn R c (ACTNabc__cytop)
   actn R e R Acetoin C4H8O2 [extracellular space] + atp c ATP C10H12N5O13P3 [cytosol] + h2o c H2O H2O [cytosol] => pi c Phosphate [cytosol] + adp c ADP C10H12N5O10P2 [cytosol] + actn R c R Acetoin C4H8O2 [cytosol] + h c H+ [cytosol]
   Genes: YP_177727 or NP_216112

530. atp c+h2o c+actn R c→adp c+h c+pi c+actn R e (ACTNabc1__cytop)
   actn R c R Acetoin C4H8O2 [cytosol] + atp c ATP C10H12N5O13P3 [cytosol] + h2o c H2O H2O [cytosol] => pi c Phosphate [cytosol] + actn R e R Acetoin C4H8O2 [extracellular space] + adp c ADP C10H12N5O10P2 [cytosol] + h c H+ [cytosol]

531. atp c+h2o c+cobalt2 e→adp c+cobalt2 c+h c+pi c (COabc__cytop)
   cobalt2 e Co2+ [extracellular space] + atp c ATP C10H12N5O13P3 [cytosol] + h2o c H2O H2O [cytosol] => pi c Phosphate [cytosol] + adp c ADP C10H12N5O10P2 [cytosol] + h c H+ [cytosol] + cobalt2 c Co2+ [cytosol]

532. cobalt2 c⇌cobalt2 e (COBALTt5__cytop)
   cobalt2 c Co2+ [cytosol] <=> cobalt2 e Co2+ [extracellular space]
   Genes: NP_214945 or YP_178006

533. h e+thr L e→h c+thr L c (THRt2r__cytop)
   thr L e L-Threonine [extracellular space] + h e H+ [extracellular space] => thr L c L-Threonine [cytosol] + h c H+ [cytosol]